PWY-8072 in an organism or community that the file does not name
Subsystem of GCA_029023785.1 (dienerlab/2026_strain_course), a genome-scale metabolic model of an organism or community that the file does not name. It holds 6 reactions and 3 genes.

1. alanine racemase, EC 5.1.1.10, 5.1.1.1
   L-Alanine <-> D-Alanine  (cytosol)
   Genes: CP118955_1_182 or CP118955_1_1897 or CP118955_1_406

2. glutamine racemase, EC 5.1.1.10, 5.1.1.1
   L-Glutamine <-> D-Glutamine  (cytosol)
   Genes: CP118955_1_182 or CP118955_1_1897 or CP118955_1_406

3. serine racemase, EC 5.1.1.10, 5.1.1.1
   L-Serine <-> D-Serine  (cytosol)
   Genes: CP118955_1_182 or CP118955_1_1897 or CP118955_1_406

4. ornithine racemase, EC 5.1.1.10, 5.1.1.1
   Ornithine <-> D-Ornithine  (cytosol)
   Genes: CP118955_1_182 or CP118955_1_1897 or CP118955_1_406

5. 2-Amino-3-mercaptopropionic acid racemase, EC 5.1.1.10, 5.1.1.1
   L-Cysteine <-> D-Cysteine  (cytosol)
   Genes: CP118955_1_182 or CP118955_1_1897 or CP118955_1_406

6. amino-acid racemase, EC 5.1.1.10, 5.1.1.1
   L-Amino acid <-> D-Amino acid  (cytosol)
   Genes: CP118955_1_182 or CP118955_1_1897 or CP118955_1_406